Nostoc-punctiforme (paromita98/RECONSTRUCTION-OF-GENOME-SCALE-METABOLIC-MODEL): adenosine ribonucleotides de novo biosynthesis
Organism: Nostoc punctiforme
5 reactions and 3 genes.

1. ATP:AMP phosphotransferase (rxn00097_c0), EC 2.7.4.3
   H+ + ATP + AMP <=> 2 ADP  (cytosol)
   Genes: NC_010628_1_5456248_5455712

2. IMP:L-aspartate ligase (GDP-forming) (rxn00838_c0), EC 6.3.4.4
   GTP + L-Aspartate + IMP => Phosphate + 2 H+ + GDP + Adenylosuccinate  (cytosol)
   Genes: NC_010628_1_728896_730161

3. N6-(1,2-dicarboxyethyl)AMP AMP-lyase (fumarate-forming) (rxn00800_c0), EC 4.3.2.2
   Adenylosuccinate <=> AMP + Fumarate  (cytosol)
   Genes: NC_010628_1_3137014_3135722

4. 1-(5'-Phosphoribosyl)-5-amino-4-(N-succinocarboxamide)-imidazole AMP-lyase (rxn03136_c0), EC 4.3.2.2
   SAICAR <=> H+ + Fumarate + AICAR  (cytosol)
   Genes: NC_010628_1_3137014_3135722

5. ATP:dAMP phosphotransferase (rxn01127_c0), EC 2.7.4.3
   H+ + ATP + dAMP <=> ADP + dADP  (cytosol)
   Genes: NC_010628_1_5456248_5455712